Exchange and demand reactions in an organism or community that the file does not name
Subsystem of iHD666_fixed (opencobra/m_model_collection), a genome-scale metabolic model of an organism or community that the file does not name. It holds 168 reactions.

Boundary reactions, cell, leaves the system: CO2e; GLACe; FRUe; MANe; SORe; ARABe; LARABe; RIBe; RLe; XYLe; XULe; LXULe; Ee; LACTe; MLTe; PECTATEe; CELLOTe; CELLOBe; CELLUe; AMYLPe; AMYLSe; GLYCOGENe; STARe; 13GLUCANe; MANNANe; ARABINe; XYLANe; METHOLe; ETHe; GLe; EOLe; AOLe; XOLe; GALOLe; MNTe; SOTe; MALe; AKGe; CITe; FUMe; ICITe; ITCe; OXALe; OAe; PYRe; SUCCe; ACe; FORe; GALNTe; GALUNTe; GLCNTe; LACe; LLACe; TARe; PROPe; ALAe; ARGe; ASNe; ASPe; CYSe; GLUe; GLNe; GLYe; HISe; ILEe; LEUe; LYSe; METe; PHEe; PROe; SERe; THRe; TRPe; TYRe; VALe; ATP; 6-MSA.
Boundary reactions, cell, enters the system: NH3e; HNO3e; O2e; PIe; H2SO3e; DGLCe.
Boundary reactions, cell, closed by default: PHACALe; GLYCOGEN; 13GLUCAN; CHIT; DNA; GL; MNT; Protein; RNA; G6P; bDG6P; F6P; R5P; E4P; T3P1; T3P2; 3PG; PEP; PYR; ACCOA; ACCOAm; AKG; AKGm; SUCCOAm; OA; OAm; ALA; ARG; ASN; ASP; CYS; GLU; GLN; GLY; HIS; ILE; LEU; LYS; MET; PHE; PRO; SER; THR; TRP; TYR; VAL; ATP; ATPm; NADH; NADHm; NADPH; NADPHm; METHOL; ETH; GL; EOL; AOL; XOL; GALOL; MNT; SOT; MAL; AKG; CIT; FUM; ICIT; ITC; OXAL; OA; PYR; SUCC; AC; FOR; GALNT; GALUNT; GLCNT; LAC; LLAC; TAR; PROP; PENG; AFB1; AFG1; AFB2; AFG2.